# Phospholipid Biosynthesis CL(10:0/10:0/10:0/10:0) (SMP0646900)

Organism: Bacteroides sp. 2_2_4
Category: Metabolite Pathway / Metabolic
Propagated by homology from SMP0001758

## Description
Phospholipids are membrane components in E. coli. The major phospholipids of E. coli are phosphatidylethanolamine, phosphatidylglycerol, and cardiolipin. All phospholipids contain sn-glycerol-3-phosphate esterified with fatty acids at the sn-1 and sn-2 positions. The reaction starts from a glycerone phosphate (dihydroxyacetone phosphate) produced in glycolysis. The glycerone phosphate is transformed into an sn-glycerol 3-phosphate (glycerol 3 phosphate) by NADPH-driven glycerol-3-phosphate dehydrogenase. sn-Glycerol 3-phosphate is transformed to a 1-acyl-sn-glycerol 3-phosphate (lysophosphatidic acid). This can be achieved by an sn-glycerol-3-phosphate acyltransferase that interacts either with a long-chain acyl-CoA or with an acyl-[acp]. The 1-acyl-sn-glycerol 3-phosphate is transformed into a 1,2-diacyl-sn-glycerol 3-phosphate (phosphatidic acid) through a 1-acylglycerol-3-phosphate O-acyltransferase. This compound is then converted into a CPD-diacylglycerol through a CTP phosphatidate cytididyltransferase. CPD-diacylglycerol can be transformed either into an L-1-phosphatidylserine or an L-1-phosphatidylglycerol-phosphate through a phosphatidylserine synthase or a phosphatidylglycerophosphate synthase, respectively. The L-1-phosphatidylserine transforms into L-1-phosphatidylethanolamine through a phosphatidylserine decarboxylase. On the other hand, L-1-phosphatidylglycerol-phosphate gets transformed into an L-1-phosphatidyl-glycerol through a phosphatidylglycerophosphatase. These 2 products combine to produce a cardiolipin and an ethanolamine. The L-1 phosphatidyl-glycerol can also interact with cardiolipin synthase resulting in a glycerol and a cardiolipin.